Organism: Homo sapiens
Category: Metabolic

Reactions
1. NADH + Dihydroxyacetone phosphate + Hydrogen Ion => NAD + Glycerol 3-phosphate; catalyst: Glycerol-3-phosphate dehydrogenase [NAD(+)], cytoplasmic (GPD1)
2. Isoeicosanoyl-CoA + Glycerol 3-phosphate => Coenzyme A + LPA(i-20:0/0:0); catalyst: Glycerol-3-phosphate acyltransferase 1, mitochondrial (GPAM)
3. Isotetracosanoyl-CoA + LPA(i-20:0/0:0) => Coenzyme A + PA(i-20:0/i-24:0); catalyst: 1-acyl-sn-glycerol-3-phosphate acyltransferase alpha (AGPAT1)
4. PA(i-20:0/i-24:0) + Water => DG(i-20:0/i-24:0/0:0) + Phosphate; catalyst: Phosphatidate phosphatase LPIN1 (LPIN1)
5. Palmityl-CoA + DG(i-20:0/i-24:0/0:0) => Coenzyme A + TG(i-20:0/i-24:0/16:0); catalyst: Diacylglycerol O-acyltransferase 1 (DGAT1)

Linked pathways
Glycolysis via Dihydroxyacetone phosphate

Proteins
Glycerol-3-phosphate acyltransferase 1, mitochondrial (GPAM, Q9HCL2); Glycerol-3-phosphate dehydrogenase [NAD(+)], cytoplasmic (GPD1, P21695); 1-acyl-sn-glycerol-3-phosphate acyltransferase alpha (AGPAT1, Q99943); Diacylglycerol O-acyltransferase 1 (DGAT1, O75907); Phosphatidate phosphatase LPIN1 (LPIN1, Q14693)

Metabolites
Coenzyme A; DG(i-20:0/i-24:0/0:0); Dihydroxyacetone phosphate; Glycerol 3-phosphate; Hydrogen Ion; Isoeicosanoyl-CoA; Isotetracosanoyl-CoA; LPA(i-20:0/0:0); NAD; NADH; PA(i-20:0/i-24:0); Palmityl-CoA; Phosphate; TG(i-20:0/i-24:0/16:0); Water

Description
A triglyceride (TG, triacylglycerol, TAG, or triacylglyceride) is an ester derived from glycerol and three fatty acids. Triglycerides are the main constituents of body fat in humans and other animals, as well as vegetable fat. They are also present in the blood to enable the bidirectional transference of adipose fat and blood glucose from the liver, and are a major component of human skin oils. (Wikipedia) De novo biosynthesis of triglycerides is also known as the phosphatidic acid pathway, and it is mainly associated with the liver and adipose tissue. All membrane-localized enzymes are coloured dark green in the image. First, dihydroxyacetone phosphate (or glycerone phosphate) from glycolysis is used by the cytosolic enzyme glycerol-3-phosphate dehydrogenase [NAD(+)] to synthesize sn-glycerol 3-phosphate. Second, the mitochondrial outer membrane enzyme glycerol-3-phosphate acyltransferase esterifies an acyl-group to the sn-1 position of sn-glycerol 3-phosphate to form 1-acyl-sn-glycerol 3-phosphate (lysophosphatidic acid or LPA). The next three steps are localized to the endoplasmic reticulum membrane. The enzyme 1-acyl-sn-glycerol-3-phosphate acyltransferase converts LPA into phosphatidic acid (1,2-diacyl-sn-glycerol 3-phosphate) by esterifying an acyl-group to the sn-2 position of the glycerol backbone. Next, magnesium-dependent phosphatidate phosphatase catalyzes the conversion of phosphatidic acid into diacylglycerol. Last, the enzyme diacylglycerol O-acyltransferase synthesizes triacylglycerol from diacylglycerol and a fatty acyl-CoA.

References
PMID 18238778, PMID 21873652, PMID 16214399, PMID 8944226, PMID 24549054, PMID 7772607, PMID 14702039, PMID 17974005

Pathway: De Novo Triacylglycerol Biosynthesis TG(i-20:0/i-24:0/16:0) (SMP0040684, PW041588)